Oscillatoria-nigro-viridis (paromita98/RECONSTRUCTION-OF-GENOME-SCALE-METABOLIC-MODEL): C4 photosynthetic carbon assimilation cycle, NADP-ME type
Organism: an organism or community that the file does not name
5 reactions and 7 genes.

reaction | equation | compartment | EC | gene rule | PMID
carbonate hydro-lyase (carbon-dioxide-forming) | H+ + H2CO3 <=> H2O + CO2 | cytosol | 4.2.1.1 | NC_019729_1_1743752_1743180 and NC_019729_1_3736891_3736403 and NC_019729_1_3737585_3737004 and NC_019729_1_3982766_3983947 and NC_019729_1_6097264_6098760 | -
(S)-Malate:NADP+ oxidoreductase(oxaloacetate-decarboxylating) | NADP + L-Malate => CO2 + Pyruvate + NADPH | cytosol | 1.1.1.40 | NC_019729_1_3865146_3866378 | -
ATP:pyruvate,phosphate phosphotransferase | Phosphate + Pyruvate + ATP => PPi + 2 H+ + AMP + Phosphoenolpyruvate | cytosol | 2.7.9.1 | - | -
phosphate:oxaloacetate carboxy-lyase (adding phosphate;phosphoenolpyruvate-forming) | H2O + CO2 + Phosphoenolpyruvate => Phosphate + H+ + Oxaloacetate | cytosol | 4.1.1.31 | NC_019729_1_379851_382904 | -
oxaloacetate carboxy-lyase (pyruvate-forming) | H+ + Oxaloacetate => CO2 + Pyruvate | cytosol | 1.1.1.38 | NC_019729_1_3865146_3866378 | -